Pentose phosphate pathway in Streptococcus agalactiae FSL S3 268
Subsystem of AGORA2 Streptococcus agalactiae FSL S3 268, a genome-scale metabolic model of Streptococcus agalactiae FSL S3 268, version 2.01. It holds 17 reactions and 26 genes.

1. 5-dehydro-D-gluconate reductase, EC 1.1.1.69
   5-Dehydro-D-gluconate + H+ + NADPH <=> D-gluconate + NADP+  (cytosol)
   Genes: dhuD [WP_000139173.1]

2. Deoxyribokinase, EC 2.7.1.15
   ATP + 2-deoxy-D-ribose => 2-deoxy-D-ribose 5-phosphate(2-) + ADP + H+  (cytosol)
   Genes: WP_000065858.1 or SAG0044_RS113105

3. 2-Deoxy-D-ribose-5-phosphate acetaldehyde-lyase, EC 4.1.2.4
   2-deoxy-D-ribose 5-phosphate(2-) <=> Acetaldehyde + Glyceraldehyde 3-phosphate  (cytosol)
   Genes: SAG0044_RS119885

4. 2-dehydro-3-deoxy-D-gluconate-6-phosphate, EC 4.1.2.14
   2-Dehydro-3-deoxy-D-gluconate 6-phosphate <=> Glyceraldehyde 3-phosphate + Pyruvate  (cytosol)
   Genes: 1154802.3.1349_1.peg or 1154802.3.75_1.peg

5. Transaldolase, EC 2.2.1.2
   Glyceraldehyde 3-phosphate + Sedoheptulose 7-phosphate <=> D-Erythrose 4-phosphate + D-Fructose 6-phosphate  (cytosol)
   Genes: 1154802.3.1745_41.peg

6. Sedoheptulose 1,7-bisphosphate D-glyceraldehyde-3-phosphate-lyase, EC 4.1.2.13
   Sedoheptulose 1,7-bisphosphate <=> Dihydroxyacetone phosphate + D-Erythrose 4-phosphate  (cytosol)
   Genes: SAG0044_RS115165

7. Transketolase, EC 2.2.1.1
   D-Erythrose 4-phosphate + D-xylulose 5-phosphate(2-) <=> D-Fructose 6-phosphate + Glyceraldehyde 3-phosphate  (cytosol)
   Genes: 1154802.3.1182_43.peg or 1154802.3.1183_44.peg or 1154802.3.1701_42.peg

8. Transketolase, EC 2.2.1.1
   alpha-D-Ribose 5-phosphate + D-xylulose 5-phosphate(2-) <=> Glyceraldehyde 3-phosphate + Sedoheptulose 7-phosphate  (cytosol)
   Genes: 1154802.3.1182_43.peg or 1154802.3.1183_44.peg or 1154802.3.1701_42.peg

9. ATPSedoheptulose 7-phosphate 1-phosphotransferase, EC 2.7.1.11
   ATP + Sedoheptulose 7-phosphate => ADP + H+ + Sedoheptulose 1,7-bisphosphate  (cytosol)
   Genes: SAG0044_RS115405 or SAG0044_RS116545

10. ATP:Sedoheptulose 1-Phosphotransferase, EC 2.7.1.3
   Sedoheptulose + ATP <=> Sedoheptulose 1-phosphate + ADP + H+  (cytosol)
   Genes: SAG0044_RS120240

11. Ribokinase, EC 2.7.1.15
   ATP + D-ribose => ADP + H+ + alpha-D-Ribose 5-phosphate  (cytosol)
   Genes: WP_000065858.1 or SAG0044_RS113105

12. Phosphoribosylpyrophosphate Synthetase, EC 2.7.6.1
   ATP + alpha-D-Ribose 5-phosphate <=> AMP + H+ + 5-Phospho-alpha-D-ribose 1-diphosphate  (cytosol)
   Genes: SAG0044_RS120965 or SAG0044_RS118855

13. Ribose-5-Phosphate Isomerase, EC 5.3.1.6
   alpha-D-Ribose 5-phosphate <=> D-ribulose 5-phosphate(2-)  (cytosol)
   Genes: 1154802.3.1233_39.peg

14. Ribulose 5-Phosphate 3-Epimerase, EC 5.1.3.1
   D-ribulose 5-phosphate(2-) <=> D-xylulose 5-phosphate(2-)  (cytosol)
   Genes: (WP_000106179.1 or SAG0044_RS112450) or (WP_000139163.1 or SAG0044_RS115010)

15. D-Xylulose 5-phosphate D-glyceraldehyde-3-phosphate-lyase, EC 4.1.2.22
   phosphate + D-xylulose 5-phosphate(2-) => Acetyl phosphate + Glyceraldehyde 3-phosphate + H2O  (cytosol)
   Genes: SAG0044_RS112560 or WP_001288409.1

16. D-Ribulokinase, EC 2.7.1.47
   ATP + D-ribulose => ADP + H+ + D-ribulose 5-phosphate(2-)  (cytosol)
   Genes: SAG0044_RS116085 or WP_000280429.1

17. Xylulokinase, EC 2.7.1.17
   ATP + D-xylulose => ADP + H+ + D-xylulose 5-phosphate(2-)  (cytosol)
   Genes: SAG0044_RS112580

Genes: dhuD, WP_000065858.1, SAG0044_RS113105, SAG0044_RS119885, 1154802.3.1349_1.peg, 1154802.3.75_1.peg, SAG0044_RS115165, SAG0044_RS120240, SAG0044_RS115405, SAG0044_RS116545, SAG0044_RS120965, SAG0044_RS118855, SAG0044_RS116085, WP_000280429.1, WP_000106179.1, SAG0044_RS112450, WP_000139163.1, SAG0044_RS115010, 1154802.3.1233_39.peg, 1154802.3.1745_41.peg, 1154802.3.1182_43.peg, 1154802.3.1183_44.peg, 1154802.3.1701_42.peg, SAG0044_RS112560, WP_001288409.1, SAG0044_RS112580